Pantothenate and CoA biosynthesis in Helicobacter pylori BM012A
Subsystem of 1407462.3 (emmamglass/PATHGENN), a genome-scale metabolic model of Helicobacter pylori BM012A. It holds 10 reactions and 7 genes.
The model file names no subsystems; reactions are grouped by the subsystem or pathway that their identifiers have in BiGG, VMH, KEGG or MetaCyc, so a group may be only a fragment of its pathway.
The model names genes by KEGG entries, such as heb:U063_1165. These are probably homologs, not this organism's own genes.

1. ATP:pantothenate 4'-phosphotransferase, EC 2.7.1.33, 2.7.1.34
   Pantetheine + ATP ⇌ Phosphopantetheine + ADP + H+  (cytosol)
   Genes: heb:U063_1165

2. Pantetheine-Phosphate Adenylyltransferase, EC 2.7.7.3
   ATP + Phosphopantetheine → PPi + Dephospho-CoA  (cytosol)
   Genes: heb:U063_1497

3. Dephospho-Coa Kinase, EC 2.7.1.24
   Dephospho-CoA + ATP → ADP + CoA + H+  (cytosol)
   Genes: heb:U063_1135

4. ATP:pantothenate 4'-phosphotransferase, EC 2.7.1.33
   PAN + ATP ⇌ 4-phosphopantothenate + ADP + H+  (cytosol)
   Genes: heb:U063_1165

5. (R)-4'-Phosphopantothenate:L-Cysteine Ligase, EC 6.3.2.5
   4-phosphopantothenate + CTP + L-Cysteine → PPi + CMP + 2 H+ + (R)-4'-Phosphopantothenoyl-L-cysteine  (cytosol)
   Genes: heb:U063_1145

6. ATP:pantothenate 4'-phosphotransferase, EC 2.7.1.33
   N-Pantothenoylcysteine + ATP ⇌ (R)-4'-Phosphopantothenoyl-L-cysteine + ADP + H+  (cytosol)
   Genes: heb:U063_1165

7. N-[(R)-4'-Phosphopantothenoyl]-L-cysteine carboxy-lyase, EC 4.1.1.36
   (R)-4'-Phosphopantothenoyl-L-cysteine + H+ → CO2 + Phosphopantetheine  (cytosol)
   Genes: heb:U063_1145

8. 3-CH3-2-OXOBUTANOATE-OH-CH3-XFER-RXN, EC 2.1.2.11
   3-Methyl-2-oxobutanoate + H2O + 5-10-Methylenetetrahydrofolate ⇌ 2-Dehydropantoate + Tetrahydrofolate  (cytosol)
   Genes: heb:U063_1262

9. CoA:apo-[acyl-carrier-protein] pantetheinephosphotransferase, EC 2.7.8.-, 2.7.8.7
   apo-ACP + CoA ⇌ Adenosine 3-5-bisphosphate + ACP  (cytosol)
   Genes: heb:U063_1112

10. 2,3-Dihydroxy-3-Methylbutanoate:Nadp+ Oxidoreductase (Isomerizing), EC 1.1.1.86
   ALCTT + NADPH + H+ ⇌ 2,3-Dihydroxy-isovalerate + NADP  (cytosol)
   Genes: heb:U063_0673